A KEGG organism pathway
Organism: Corynebacterium ulcerans 210932 (Prokaryotes > Bacteria > Actinomycetota > Corynebacterium)
Genes are placed on KEGG's reference pathway by orthology. The organism may not use every step.

[Reactions]
* Palmitoyl-CoA => Hexadecanoic acid. Palmitoyl-CoA + H2O <=> CoA + Hexadecanoic acid (R01274, EC 3.1.2.20). Catalysed by acyl-CoA thioesterase II: tesB (Cul210932_1343).
* Links Stearoyl-CoA and Oleoyl-CoA. Stearoyl-CoA + NADPH + H+ + Oxygen <=> Oleoyl-CoA + NADP+ + 2 H2O (R12048, EC 1.14.19.-). Catalysed by NADPH-dependent stearoyl-CoA 9-desaturase: desA3 (Cul210932_0606); stearoyl-CoA 9-desaturase NADPH oxidoreductase: Cul210932_0605.

Name of this pathway: Biosynthesis of unsaturated fatty acids - Corynebacterium ulcerans 210932
KEGG pathway cun01040
Class: Metabolism > Lipid metabolism
